De Novo Triacylglycerol Biosynthesis TG(16:1(9Z)/14:1(9Z)/20:4(5Z,8Z,11Z,14Z)) (SMP0154516)

Organism: Bos taurus
Category: Metabolite Pathway / Metabolic
Propagated by homology from SMP0021309

Description:
A triglyceride (TG, triacylglycerol, TAG, or triacylglyceride) is an ester derived from glycerol and three fatty acids. Triglycerides are the main constituents of body fat in humans and other animals, as well as vegetable fat. They are also present in the blood to enable the bidirectional transference of adipose fat and blood glucose from the liver, and are a major component of human skin oils. (Wikipedia) De novo biosynthesis of triglycerides is also known as the phosphatidic acid pathway, and it is mainly associated with the liver and adipose tissue. All membrane-localized enzymes are coloured dark green in the image. First, dihydroxyacetone phosphate (or glycerone phosphate) from glycolysis is used by the cytosolic enzyme glycerol-3-phosphate dehydrogenase [NAD(+)] to synthesize sn-glycerol 3-phosphate. Second, the mitochondrial outer membrane enzyme glycerol-3-phosphate acyltransferase esterifies an acyl-group to the sn-1 position of sn-glycerol 3-phosphate to form 1-acyl-sn-glycerol 3-phosphate (lysophosphatidic acid or LPA). The next three steps are localized to the endoplasmic reticulum membrane. The enzyme 1-acyl-sn-glycerol-3-phosphate acyltransferase converts LPA into phosphatidic acid (1,2-diacyl-sn-glycerol 3-phosphate) by esterifying an acyl-group to the sn-2 position of the glycerol backbone. Next, magnesium-dependent phosphatidate phosphatase catalyzes the conversion of phosphatidic acid into diacylglycerol. Last, the enzyme diacylglycerol O-acyltransferase synthesizes triacylglycerol from diacylglycerol and a fatty acyl-CoA.

Proteins:
Glycerol-3-phosphate dehydrogenase [NAD(+)], cytoplasmic (GPD1, Q5EA88)

Metabolites:
Arachidonyl-CoA; Coenzyme A; DG(16:1(9Z)/14:1(9Z)/0:0); Dihydroxyacetone phosphate; Glycerol 3-phosphate; Hydrogen Ion; LysoPA(16:1(9Z)/0:0); Myristoleoyl-CoA; NAD; NADH; PA(16:1(9Z)/14:1(9Z)); Palmitoleyl-CoA; Phosphate; TG(16:1(9Z)/14:1(9Z)/20:4(5Z,8Z,11Z,14Z)); Water

Reactions among these elements:
1. Dihydroxyacetone phosphate + NADH => Glycerol 3-phosphate + NAD; catalysed by Glycerol-3-phosphate dehydrogenase [NAD(+)], cytoplasmic (GPD1)
2. Palmitoleyl-CoA + Glycerol 3-phosphate => Coenzyme A + LysoPA(16:1(9Z)/0:0); catalysed by Glycerol-3-phosphate acyltransferase (GNPAT), glycerol-3-phosphate acyltransferase
3. LysoPA(16:1(9Z)/0:0) + Myristoleoyl-CoA => Coenzyme A + PA(16:1(9Z)/14:1(9Z)); catalysed by 1-Acyl-sn-glycerol-3-phosphate acyltransferase
4. PA(16:1(9Z)/14:1(9Z)) + Water => DG(16:1(9Z)/14:1(9Z)/0:0) + Phosphate; catalysed by Phosphatidate phosphatase
5. DG(16:1(9Z)/14:1(9Z)/0:0) + Arachidonyl-CoA => TG(16:1(9Z)/14:1(9Z)/20:4(5Z,8Z,11Z,14Z)) + Coenzyme A; catalysed by Diacylglycerol O-acyltransferase

References:
PMID 16305752, PMID 16276094, PMID 11860120, PMID 19393038, PMID 11827942, PMID 12077321